Coprococcus eutactus ATCC 27759 (cgj-tang/MAMBO_MCMC_run): Peptide metabolism
Organism: Coprococcus eutactus ATCC 27759
15 reactions and 4 genes.
The model file names no subsystems; reactions are grouped by the subsystem or pathway that their identifiers have in BiGG, VMH, KEGG or MetaCyc, so a group may be only a fragment of its pathway.

reaction | equation | compartment | EC | gene rule | PMID
Hydrolysis of L-alanyl-L-aspartate | L-alanyl-L-aspartate + H2O ⇌ L-alanine + L-aspartate(1-) | cytosol | 3.4.11.23 | 0000000.0.peg.155 or (0000000.0.peg.1962 and 0000000.0.peg.2512) or 0000000.0.peg.738 | -
Hydrolysis of L-alanyl-L-glutamine | L-alanyl-L-glutamine + H2O ⇌ L-alanine + L-glutamine | cytosol | 3.4.11.23 | 0000000.0.peg.155 or (0000000.0.peg.1962 and 0000000.0.peg.2512) or 0000000.0.peg.738 | -
Hydrolysis of L-alanyl-L-glutamate | L-alanyl-L-glutamate + H2O ⇌ L-alanine + L-glutamate(1-) | cytosol | 3.4.11.23 | 0000000.0.peg.155 or (0000000.0.peg.1962 and 0000000.0.peg.2512) or 0000000.0.peg.738 | -
Hydrolysis of L-alanylglycine | L-alanylglycine + H2O ⇌ L-alanine + Glycine | cytosol | 3.4.11.23 | 0000000.0.peg.155 or (0000000.0.peg.1962 and 0000000.0.peg.2512) or 0000000.0.peg.738 | -
Hydrolysis of L-alanyl-L-histidine | L-alanyl-L-histidine + H2O ⇌ L-alanine + L-histidine | cytosol | 3.4.11.23 | 0000000.0.peg.155 or (0000000.0.peg.1962 and 0000000.0.peg.2512) or 0000000.0.peg.738 | -
Hydrolysis of L-alanyl-L-leucine | L-alanyl-L-leucine + H2O ⇌ L-alanine + L-leucine | cytosol | 3.4.11.23 | 0000000.0.peg.155 or (0000000.0.peg.1962 and 0000000.0.peg.2512) or 0000000.0.peg.738 | -
Hydrolysis of L-alanyl-L-threonine | L-alanyl-L-threonine + H2O ⇌ L-alanine + L-threonine | cytosol | 3.4.11.23 | 0000000.0.peg.155 or (0000000.0.peg.1962 and 0000000.0.peg.2512) or 0000000.0.peg.738 | -
Hydrolysis of L-methionyl-L-alanine | H2O + L-methionyl-L-alanine ⇌ L-alanine + L-methionine | cytosol | 3.4.11.23 | 0000000.0.peg.155 or (0000000.0.peg.1962 and 0000000.0.peg.2512) or 0000000.0.peg.738 | -
Hydrolysis of Glycyl-L-methionine | Glycyl-L-methionine + H2O ⇌ Glycine + L-methionine | cytosol | 3.4.11.23 | 0000000.0.peg.155 or (0000000.0.peg.1962 and 0000000.0.peg.2512) or 0000000.0.peg.738 | -
Hydrolysis of Glycyl-L-asparagine | Glycyl-L-asparagine + H2O ⇌ L-asparagine + Glycine | cytosol | 3.4.11.23 | 0000000.0.peg.155 or (0000000.0.peg.1962 and 0000000.0.peg.2512) or 0000000.0.peg.738 | -
Hydrolysis of Glycyl-L-aspartate | Glycyl-L-aspartate + H2O ⇌ L-aspartate(1-) + Glycine | cytosol | 3.4.11.23 | 0000000.0.peg.155 or (0000000.0.peg.1962 and 0000000.0.peg.2512) or 0000000.0.peg.738 | -
Hydrolysis of Glycyl-L-glutamine | Glycyl-L-glutamine + H2O ⇌ L-glutamine + Glycine | cytosol | 3.4.11.23 | 0000000.0.peg.155 or (0000000.0.peg.1962 and 0000000.0.peg.2512) or 0000000.0.peg.738 | -
Hydrolysis of Glycyl-L-glutamate | Glycyl-L-glutamate + H2O ⇌ L-glutamate(1-) + Glycine | cytosol | 3.4.11.23 | 0000000.0.peg.155 or (0000000.0.peg.1962 and 0000000.0.peg.2512) or 0000000.0.peg.738 | -
Hydrolysis of Glycyl-L-tyrosine | Glycyl-L-tyrosine + H2O ⇌ Glycine + L-tyrosine | cytosol | 3.4.11.23 | 0000000.0.peg.155 or (0000000.0.peg.1962 and 0000000.0.peg.2512) or 0000000.0.peg.738 | -
Gly-Cys aminopeptidase | Gly-Cys + H2O → L-cysteine + Glycine | cytosol | - | 0000000.0.peg.155 or (0000000.0.peg.1962 and 0000000.0.peg.2512) or 0000000.0.peg.738 | -